Cardiolipin Biosynthesis CL(8:0/17:0/18:0/i-24:0) (SMP0664537)

Organism: Rattus norvegicus
Category: Metabolite Pathway / Metabolic
Propagated by homology from SMP0224027

Description
Cardiolipin (CL) is an important component of the inner mitochondrial membrane where it constitutes about 20% of the total lipid composition. It is essential for the optimal function of numerous enzymes that are involved in mitochondrial energy metabolism (Wikipedia). Cardiolipin biosynthesis occurs mainly in the mitochondria, but there also exists an alternative synthesis route for CDP-diacylglycerol that takes place in the endoplasmic reticulum. This second route may supplement this pathway. All membrane-localized enzymes are coloured dark green in the image. First, dihydroxyacetone phosphate (or glycerone phosphate) from glycolysis is used by the cytosolic enzyme glycerol-3-phosphate dehydrogenase [NAD(+)] to synthesize sn-glycerol 3-phosphate. Second, the mitochondrial outer membrane enzyme glycerol-3-phosphate acyltransferase esterifies an acyl-group to the sn-1 position of sn-glycerol 3-phosphate to form 1-acyl-sn-glycerol 3-phosphate (lysophosphatidic acid or LPA). Third, the enzyme 1-acyl-sn-glycerol-3-phosphate acyltransferase converts LPA into phosphatidic acid (PA or 1,2-diacyl-sn-glycerol 3-phosphate) by esterifying an acyl-group to the sn-2 position of the glycerol backbone. PA is then transferred to the inner mitochondrial membrane to continue cardiolipin synthesis. Fourth, magnesium-dependent phosphatidate cytidylyltransferase catalyzes the conversion of PA into CDP-diacylglycerol. Fifth, CDP-diacylglycerol--glycerol-3-phosphate 3-phosphatidyltransferase synthesizes phosphatidylglycerophosphate (PGP). Sixth, phosphatidylglycerophosphatase and protein-tyrosine phosphatase dephosphorylates PGP to form phosphatidylglycerol (PG). Last, cardiolipin synthase catalyzes the synthesis of cardiolipin by transferring a phosphatidyl group from a second CDP-diacylglycerol to PG. It requires a divalent metal cation cofactor.

References
PMID 15057822, PMID 22673903, PMID 15489334, PMID 15632090